Pentose and glucuronate interconversions in Helicobacter pylori 2017
Subsystem of AGORA2 Helicobacter pylori 2017, a genome-scale metabolic model of Helicobacter pylori 2017, version 2.01. It holds 6 reactions and 7 genes.
Reactions are grouped by the subsystem they have in other AGORA2 strains.

- L-arabinose ⇌ L-Ribulose in the cytoplasm. L-arabinose isomerase (EC 5.3.1.4), encoded by HP2017_RS00215.
- 2-Dehydro-3-deoxy-D-gluconate + ATP → 2-Dehydro-3-deoxy-D-gluconate 6-phosphate + ADP + H+ in the cytoplasm. 2-dehydro-3-deoxygluconokinase (EC 2.7.1.178, 2.7.1.45), encoded by HP2017_RS04015.
- D-ribose ⇌ D-ribulose in the cytoplasm. D ribose aldose ketose isomerase, encoded by HP2017_RS06075.
- gamma-D-Galactonolactone + H2O ⇌ D-Galactonate + H+ in the cytoplasm. D-Galactono-1,4-lactone hydroxyacylhydrolase, encoded by WP_000174002.1.
- L-Ribulose 5-phosphate ⇌ L-Xylulose 5-phosphate in the cytoplasm. L-ribulose-5-phosphate 3-epimerase, encoded by 985081.3.1536_38.peg.
- aldehydo-D-xylose ⇌ D-xylulose in the cytoplasm. xylose isomerase (EC 5.3.1.5), encoded by HP2017_RS05485 or WP_000957620.1.

Genes: HP2017_RS00215, HP2017_RS04015, HP2017_RS06075, WP_000174002.1, 985081.3.1536_38.peg, HP2017_RS05485, WP_000957620.1